pyruvate fermentation to acetate VIII in Isoalcanivorax pacificus
Subsystem of Alcanivorax-pacificus (paromita98/RECONSTRUCTION-OF-GENOME-SCALE-METABOLIC-MODEL), a genome-scale metabolic model of Isoalcanivorax pacificus. It holds 6 reactions and 8 genes.

reaction | equation | compartment | EC | gene rule | PMID
rxn00011_c0: pyruvate:thiamin diphosphate acetaldehydetransferase (decarboxylating) | H+ + Pyruvate + TPP => CO2 + 2-Hydroxyethyl-ThPP | cytosol | 1.2.4.1 | (NZ_CP004387_1_1315113_1313485 or NZ_CP004387_1_705470_707179) and NZ_CP004387_1_707182_707664 | -
rxn00544_c0: rxn00544 | TPP + Acetaldehyde <=> 2-Hydroxyethyl-ThPP | cytosol | 4.1.1.1 | - | -
rxn00168_c0: pyruvate carboxy-lyase (acetaldehyde-forming) | H+ + Pyruvate => CO2 + Acetaldehyde | cytosol | 4.1.1.1 | - | -
rxn00507_c0: Acetaldehyde:NADP+ oxidoreductase | H2O + NADP + Acetaldehyde => 2 H+ + NADPH + Acetate | cytosol | 1.2.1.4 | NZ_CP004387_1_1556280_1557737 or NZ_CP004387_1_1605592_1607118 or NZ_CP004387_1_773351_771888 | -
rxn03455_c0: 6-Oxohexanoate:NADP oxidoreductase | H2O + NADP + 6-Oxohexanoate <=> 2 H+ + NADPH + Adipate | cytosol | 1.2.1.4 | NZ_CP004387_1_1556292_1557737 or NZ_CP004387_1_1605592_1607118 or NZ_CP004387_1_773321_771864 | -
rxn13209_c0: 4-Methyl-2-oxopentanoate decarboxylase | H+ + 4MOP => CO2 + 3-Methylbutanal | cytosol | 4.1.1.1 | - | -